One subsystem of BovataMiyake (maureencarey/paradigm), a genome-scale metabolic model of an organism or community that the file does not name: 5 reactions.
The model file names no subsystems; reactions are grouped by the subsystem or pathway that their identifiers have in BiGG, VMH, KEGG or MetaCyc, so a group may be only a fragment of its pathway.

reaction | equation | compartment | EC | gene rule | PMID
Butyrate Coenzyme A Ligase | ATP + Coenzyme A + Decanoate (n-C10:0) → AMP + Decanoyl-CoA (n-C10:0CoA) + Diphosphate | cytosol | - | - | -
Fatty acid biosynthesis (n-C12:0) | Decanoyl-ACP (n-C10:0ACP) + 3 H+ + Malonyl-[acyl-carrier protein] + 2 Nicotinamide adenine dinucleotide phosphate - reduced → Acyl carrier protein + CO2 + Dodecanoyl-ACP (n-C12:0ACP) + H2O + 2 Nicotinamide adenine dinucleotide phosphate | cytosol | - | - | -
Fatty acid biosynthesis (n-C14:0) | Dodecanoyl-ACP (n-C12:0ACP) + 3 H+ + Malonyl-[acyl-carrier protein] + 2 Nicotinamide adenine dinucleotide phosphate - reduced → Acyl carrier protein + CO2 + H2O + Myristoyl-ACP (n-C14:0ACP) + 2 Nicotinamide adenine dinucleotide phosphate | cytosol | - | - | -
Fatty acid biosynthesis (n-C16:0) | 3 H+ + Malonyl-[acyl-carrier protein] + Myristoyl-ACP (n-C14:0ACP) + 2 Nicotinamide adenine dinucleotide phosphate - reduced → Acyl carrier protein + CO2 + H2O + 2 Nicotinamide adenine dinucleotide phosphate + Palmitoyl-ACP (n-C16:0ACP) | cytosol | - | - | -
Fatty acid biosynthesis (n-C18:0) | 3 H+ + Malonyl-[acyl-carrier protein] + 2 Nicotinamide adenine dinucleotide phosphate - reduced + Palmitoyl-ACP (n-C16:0ACP) → Acyl carrier protein + CO2 + H2O + 2 Nicotinamide adenine dinucleotide phosphate + Octadecanoyl-ACP (n-C18:0ACP) | cytosol | - | - | -

Subsystem: Fatty acid synthesis